A KEGG organism pathway
Organism: Gemella sp. ND 6198 (Prokaryotes > Bacteria > Bacilli > Gemella)
Genes are placed on KEGG's reference pathway by orthology. The organism may not use every step.
Only part of this genome's gene assignments is listed here.

Reaction sequence 1
1. Acetyl-CoA <=> Acetyl phosphate. Acetyl-CoA + Orthophosphate <=> CoA + Acetyl phosphate (R00230, EC 2.3.1.8). Catalysed by phosphate acetyltransferase: pta (CG018_01580).
2. Acetyl phosphate <=> Acetate. ATP + Acetate <=> ADP + Acetyl phosphate (R00315, EC 2.7.2.1). Catalysed by acetate kinase: CG018_07015.

Further reactions
* L-Alanine <=> Pyruvate. L-Alanine + NAD+ + H2O <=> Pyruvate + Ammonia + NADH + H+ (R00396, EC 1.4.1.1). Catalysed by alanine dehydrogenase: ald (CG018_07895).

Name of this pathway: Taurine and hypotaurine metabolism - Gemella sp. ND 6198
KEGG pathway geq00430
Class: Metabolism > Metabolism of other amino acids

Modules complete in this genome
* Phosphate acetyltransferase-acetate kinase pathway, acetyl-CoA => acetate (M00579)
